One subsystem of SRR9206387.asm1 (Gibbons-Lab/2021_microbiome_course_data), a genome-scale metabolic model of an organism or community that the file does not name: 10 reactions and 6 genes.
The model file names no subsystems; reactions are grouped by the subsystem or pathway that their identifiers have in BiGG, VMH, KEGG or MetaCyc, so a group may be only a fragment of its pathway.

- L-Arginine [extracellular space] + ATP [cytosol] + H2O [cytosol] → ADP [cytosol] + L-Arginine [cytosol] + H+ [cytosol] + Phosphate [cytosol]. L-arginine transport via ABC system (EC 3.6.3.21), encoded by k141_44_12 or k141_58_291 or k141_65_80 or k141_80_229.
- L-Asparagine [extracellular space] + ATP [cytosol] + H2O [cytosol] → ADP [cytosol] + L-Asparagine [cytosol] + H+ [cytosol] + Phosphate [cytosol]. L-asparagine transport via ABC system, encoded by k141_44_12 or k141_65_80 or k141_80_229.
- ATP [cytosol] + Glycine [extracellular space] + H2O [cytosol] → ADP [cytosol] + Glycine [cytosol] + H+ [cytosol] + Phosphate [cytosol]. Glycine transport via ABC system, encoded by k141_44_12 or k141_65_80 or k141_80_229.
- ATP [cytosol] + H2O [cytosol] + L-Lysine [extracellular space] → ADP [cytosol] + H+ [cytosol] + L-Lysine [cytosol] + Phosphate [cytosol]. L-lysine transport via ABC system (EC 3.6.3.21), encoded by k141_44_12 or k141_65_80 or k141_80_229.
- ATP [cytosol] + H2O [cytosol] + Sodium [extracellular space] → ADP [cytosol] + H+ [cytosol] + Sodium [cytosol] + Phosphate [cytosol]. NAabc, encoded by k141_48_141.
- ATP [cytosol] + H2O [cytosol] + L-Phenylalanine [extracellular space] → ADP [cytosol] + H+ [cytosol] + L-Phenylalanine [cytosol] + Phosphate [cytosol]. PHEabc, encoded by k141_44_12 or k141_65_80 or k141_80_229.
- ATP [cytosol] + H2O [cytosol] + L-Serine [extracellular space] → ADP [cytosol] + H+ [cytosol] + Phosphate [cytosol] + L-Serine [cytosol]. L-serine transport via ABC system, encoded by k141_44_12 or k141_65_80 or k141_80_229.
- ATP [cytosol] + H2O [cytosol] + L-Threonine [extracellular space] → ADP [cytosol] + H+ [cytosol] + Phosphate [cytosol] + L-Threonine [cytosol]. L-threonine transport via ABC system, encoded by k141_44_10 or k141_44_12 or k141_65_80 or k141_80_229.
- ATP [cytosol] + H2O [cytosol] + L-Tryptophan [extracellular space] → ADP [cytosol] + H+ [cytosol] + Phosphate [cytosol] + L-Tryptophan [cytosol]. TRPabc, encoded by k141_44_12 or k141_65_80 or k141_80_229.
- ATP [cytosol] + H2O [cytosol] + L-Tyrosine [extracellular space] → ADP [cytosol] + H+ [cytosol] + Phosphate [cytosol] + L-Tyrosine [cytosol]. TYRabc, encoded by k141_44_12 or k141_65_80 or k141_80_229.

Subsystem: ATP-driven transport